Organism: Escherichia coli K-12 MG1655
Source: ECMDB

Reactions of these enzymes among the pathway's metabolites
1. Dihydroxyacetone phosphate + Hydrogen Ion + NADPH => NADP + Glycerol 3-phosphate; enzyme: Glycerol-3-phosphate dehydrogenase [NAD(P)+] (gpsA)
2. DG(19:1(9Z)/18:1(9Z)/0:0) + Hydrogen Ion + Cytidine triphosphate => Pyrophosphate + CDP-DG(19:1(9Z)/18:1(9Z)); enzyme: Phosphatidate cytidylyltransferase (cdsA)
3. CDP-DG(19:1(9Z)/18:1(9Z)) + Glycerol 3-phosphate => Hydrogen Ion + Cytidine monophosphate + PGP(18:1(9Z)/18:1(9Z)); enzyme: CDP-diacylglycerol--glycerol-3-phosphate 3-phosphatidyltransferase (pgsA)
4. Hydrogen Ion + PS(18:1(9Z)/16:0) => Carbon dioxide + PE(18:1(9Z)/15:0); enzyme: Phosphatidylserine decarboxylase proenzyme (psd)

Proteins
1-acyl-sn-glycerol-3-phosphate acyltransferase (plsC, b3018, P26647); Acyl carrier protein (acpP, b1094, P0A6A8); CDP-diacylglycerol--glycerol-3-phosphate 3-phosphatidyltransferase (pgsA, b1912, P0ABF8); CDP-diacylglycerol--serine O-phosphatidyltransferase (pssA, b2585, P23830); Cardiolipin synthase C (clsC, b1046, P75919); Glycerol-3-phosphate acyltransferase (plsB, b4041, P0A7A7); Glycerol-3-phosphate dehydrogenase [NAD(P)+] (gpsA, b3608, P0A6S7); Phosphatidate cytidylyltransferase (cdsA, b0175, P0ABG1); Phosphatidylglycerophosphatase A (pgpA, b0418, P18200); Phosphatidylglycerophosphatase B (pgpB, b1278, P0A924); Phosphatidylserine decarboxylase proenzyme (psd, b4160, P0A8K1)

Metabolites
CDP-DG(19:1(9Z)/18:1(9Z)); CL(15:0cyclo/19:0cycv8c/18:1(9Z)/19:0cycv8c); Carbon dioxide; Coenzyme A; Cytidine monophosphate; Cytidine triphosphate; DG(19:1(9Z)/18:1(9Z)/0:0); Dihydroxyacetone phosphate; Ethanolamine; Glycerol 3-phosphate; Hydrogen ion; L-Serine; LPA(18:1(9Z)/0:0); NADP; NADPH; Octadecenoyl-CoA (N-C18:1CoA); PE(18:1(9Z)/15:0); PG(19:0cycv8c/19:iso); PGP(16:0/22:5(7Z,10Z,13Z,16Z,19Z)); PGP(18:1(9Z)/18:1(9Z)); PS(18:1(9Z)/16:0); PS(19:iso/18:1(9Z)); Phosphate; Pyrophosphate; Stearoyl-CoA; Water

Pathway: phospholipid biosynthesis CL(15:0cyclo/19:0cycv8c/18:1(9Z)/19:0cycv8c) (PW001197)